Carbon fixation in photosynthetic organisms in Thermoanaerobacter wiegelii Rt8.B1
Subsystem of Path2Models BMID000000141613, a genome-scale metabolic model of Thermoanaerobacter wiegelii Rt8.B1. It holds 17 reactions and 22 genes.
The model assigns no subsystems; reactions are grouped by the KEGG pathway of their KEGG reaction, so a group may be only a fragment of its pathway. Arrows are two-way because the pipeline did not curate directions.

- D-fructofuranose 1,6-bisphosphate(4-) <=> D-glyceraldehyde 3-phosphate + glycerone phosphate in the intracellular. D-fructose-1,6-bisphosphate D-glyceraldehyde-3-phosphate-lyase (glycerone-phosphate-forming) (EC 4.1.2.13), encoded by Thewi_0148 or Thewi_0283 or Thewi_1733.
- H(+) + NADH(2-) + 3-phosphonato-D-glyceroyl phosphate(4-) <=> D-glyceraldehyde 3-phosphate + NAD(+) + phosphate in the intracellular. D-glyceraldehyde-3-phosphate:NAD+ oxidoreductase (phosphorylating) (EC 1.2.1.12, 1.2.1.13, 1.2.1.59), encoded by Thewi_1689.
- glycerone phosphate <=> D-glyceraldehyde 3-phosphate in the intracellular. D-glyceraldehyde-3-phosphate aldose-ketose-isomerase (EC 5.3.1.1), encoded by Thewi_1687.
- sedoheptulose 7-phosphate(2-) + D-glyceraldehyde 3-phosphate <=> D-xylulose 5-phosphate(2-) + D-ribose 5-phosphate in the intracellular. Sedoheptulose-7-phosphate:D-glyceraldehyde-3-phosphate glycolaldehyde transferase (EC 2.2.1.1), encoded by Thewi_0304 or Thewi_1737 or Thewi_1738 or Thewi_2061 or Thewi_2062.
- D-ribulose 5-phosphate(2-) <=> D-ribose 5-phosphate in the intracellular. D-ribose-5-phosphate aldose-ketose-isomerase (EC 5.3.1.20, 5.3.1.6), encoded by Thewi_0157 or Thewi_1736.
- D-xylulose 5-phosphate(2-) <=> D-ribulose 5-phosphate(2-) in the intracellular. D-Ribulose-5-phosphate 3-epimerase (EC 5.1.3.1), encoded by Thewi_1451.
- D-xylulose 5-phosphate(2-) + D-erythrose 4-phosphate(2-) <=> D-glyceraldehyde 3-phosphate + beta-D-fructofuranose 6-phosphate(2-) in the intracellular. D-Fructose 6-phosphate:D-glyceraldehyde-3-phosphate glycolaldehyde transferase (EC 2.2.1.1), encoded by Thewi_0304 or Thewi_1737 or Thewi_1738 or Thewi_2061 or Thewi_2062.
- H(+) + 3-phosphonato-D-glyceroyl phosphate(4-) + NADPH <=> NADP(+) + D-glyceraldehyde 3-phosphate + phosphate in the intracellular. D-glyceraldehyde-3-phosphate:NADP+ oxidoreductase (phosphorylating) (EC 1.2.1.13, 1.2.1.59), encoded by Thewi_1689.
- H2O + D-fructofuranose 1,6-bisphosphate(4-) <=> beta-D-fructofuranose 6-phosphate(2-) + phosphate in the intracellular. D-Fructose-1,6-bisphosphate 1-phosphohydrolase (EC 3.1.3.11), encoded by Thewi_0283 or Thewi_1787 or Thewi_2059.
- NAD(+) + (S)-malate <=> NADH(2-) + CO(2) + pyruvate in the intracellular. (S)-malate:NAD+ oxidoreductase (decarboxylating) (EC 1.1.1.38, 1.1.1.39, 1.1.1.40, 4.1.1.3), encoded by Thewi_2294.
- CO(2) + ADP + phosphoenolpyruvate <=> ATP + oxaloacetate in the intracellular. ATP:oxaloacetate carboxy-lyase (transphosphorylating;phosphoenolpyruvate-forming) (EC 4.1.1.49), encoded by Thewi_1745.
- oxaloacetate + L-glutamate <=> 2-oxoglutarate + L-aspartate(1-) in the intracellular. L-Aspartate:2-oxoglutarate aminotransferase (EC 2.6.1.1), encoded by Thewi_1323.
- pyruvate + L-glutamate <=> 2-oxoglutarate + L-alanine zwitterion in the intracellular. L-Alanine:2-oxoglutarate aminotransferase (EC 2.6.1.2), encoded by Thewi_0167 or Thewi_0731 or Thewi_1323.
- H(+) + oxaloacetate + phosphate <=> CO(2) + H2O + phosphoenolpyruvate in the intracellular. phosphate:oxaloacetate carboxy-lyase (adding phosphate;phosphoenolpyruvate-forming) (EC 4.1.1.31), encoded by Thewi_1745.
- pyruvate + ATP + phosphate <=> H(+) + diphosphate(3-) + AMP + phosphoenolpyruvate in the intracellular. ATP:pyruvate,phosphate phosphotransferase (EC 2.7.9.1), encoded by Thewi_1066.
- D-erythrose 4-phosphate(2-) + glycerone phosphate <=> sedoheptulose 1,7-bisphosphate(4-) in the intracellular. Sedoheptulose 1,7-bisphosphate D-glyceraldehyde-3-phosphate-lyase (EC 4.1.2.-, 4.1.2.13), encoded by Thewi_0148 or Thewi_0283 or Thewi_1733.
- 3-phosphonato-D-glyceroyl phosphate(4-) + ADP <=> 3-phospho-D-glycerate + ATP in the intracellular. ATP:3-phospho-D-glycerate 1-phosphotransferase (EC 2.7.2.3), encoded by Thewi_1688.

Genes: Thewi_0148, Thewi_0283, Thewi_1733, Thewi_1689, Thewi_1687, Thewi_1787, Thewi_2059, Thewi_1688, Thewi_1745, Thewi_0304, Thewi_1737, Thewi_1738, Thewi_2061, Thewi_2062, Thewi_0157, Thewi_1736, Thewi_1451, Thewi_1323, Thewi_1066, Thewi_2294, Thewi_0167, Thewi_0731